Transport, periplasmatic in Parabacteroides merdae ATCC 43184 (part 3 of 5)
Subsystem of AGORA2 Parabacteroides merdae ATCC 43184, a genome-scale metabolic model of Parabacteroides merdae ATCC 43184, version 2.01. It holds 855 reactions.
Reactions are grouped by the subsystem they have in other AGORA2 strains.

421. Gemfibrozil 1-O-Beta-Glucuronide diffusion extracellular to periplasm (GMFL_GLCtex)
   Gemfibrozil 1-O-Beta-Glucuronide [extracellular] ⇌ Gemfibrozil 1-O-Beta-Glucuronide [periplasm]

422. Glucuronate transport in via proton symport Gemfibrozil 1-O-Beta-Glucuronide, periplasmatic (GMFL_GLCt2pp)
   Gemfibrozil 1-O-Beta-Glucuronide [periplasm] + H+ [periplasm] → Gemfibrozil 1-O-Beta-Glucuronide [cytoplasm] + H+ [cytoplasm]

423. M3 Glucuronide diffusion extracellular to periplasm (GMFL_MIII_GLCtex)
   M3 Glucuronide [extracellular] ⇌ M3 Glucuronide [periplasm]

424. Glucuronate transport in via proton symport M3 Glucuronide, periplasmatic (GMFL_MIII_GLCt2pp)
   M3 Glucuronide [periplasm] + H+ [periplasm] → M3 Glucuronide [cytoplasm] + H+ [cytoplasm]

425. beta-glucuronidase reaction product export Gemfibrozil M3 (Benzoic Acid Metabolite), periplasmatic (GMFL_MIIItepp)
   Gemfibrozil M3 (Benzoic Acid Metabolite) [cytoplasm] → Gemfibrozil M3 (Benzoic Acid Metabolite) [periplasm]

426. Gemfibrozil M3 (Benzoic Acid Metabolite) diffusion extracellular to periplasm (GMFL_MIIItex)
   Gemfibrozil M3 (Benzoic Acid Metabolite) [extracellular] ⇌ Gemfibrozil M3 (Benzoic Acid Metabolite) [periplasm]

427. M2 Glucuronide diffusion extracellular to periplasm (GMFL_MII_GLCtex)
   M2 Glucuronide [extracellular] ⇌ M2 Glucuronide [periplasm]

428. Glucuronate transport in via proton symport M2 Glucuronide, periplasmatic (GMFL_MII_GLCt2pp)
   M2 Glucuronide [periplasm] + H+ [periplasm] → M2 Glucuronide [cytoplasm] + H+ [cytoplasm]

429. beta-glucuronidase reaction product export Gemfibrozil M2 (Benzyl Alcohol Metabolite), periplasmatic (GMFL_MIItepp)
   Gemfibrozil M2 (Benzyl Alcohol Metabolite) [cytoplasm] → Gemfibrozil M2 (Benzyl Alcohol Metabolite) [periplasm]

430. Gemfibrozil M2 (Benzyl Alcohol Metabolite) diffusion extracellular to periplasm (GMFL_MIItex)
   Gemfibrozil M2 (Benzyl Alcohol Metabolite) [extracellular] ⇌ Gemfibrozil M2 (Benzyl Alcohol Metabolite) [periplasm]

431. M1 Glucuronide diffusion extracellular to periplasm (GMFL_MI_GLCtex)
   M1 Glucuronide [extracellular] ⇌ M1 Glucuronide [periplasm]

432. Glucuronate transport in via proton symport M1 Glucuronide, periplasmatic (GMFL_MI_GLCt2pp)
   M1 Glucuronide [periplasm] + H+ [periplasm] → M1 Glucuronide [cytoplasm] + H+ [cytoplasm]

433. beta-glucuronidase reaction product export Gemfibrozil M1 (4-Ring Hydroxylated Metabolite), periplasmatic (GMFL_MItepp)
   Gemfibrozil M1 (4-Ring Hydroxylated Metabolite) [cytoplasm] → Gemfibrozil M1 (4-Ring Hydroxylated Metabolite) [periplasm]

434. Gemfibrozil M1 (4-Ring Hydroxylated Metabolite) diffusion extracellular to periplasm (GMFL_MItex)
   Gemfibrozil M1 (4-Ring Hydroxylated Metabolite) [extracellular] ⇌ Gemfibrozil M1 (4-Ring Hydroxylated Metabolite) [periplasm]

435. beta-glucuronidase reaction product export Gemfibrozil, periplasmatic (GMFLtepp)
   Gemfibrozil [cytoplasm] → Gemfibrozil [periplasm]

436. Gemfibrozil diffusion extracellular to periplasm (GMFLtex)
   Gemfibrozil [extracellular] ⇌ Gemfibrozil [periplasm]

437. glucuronide-thiomethyl-acetaminophen conjugate diffusion extracellular to periplasm (GTACMPtex)
   glucuronide-thiomethyl-acetaminophen conjugate [extracellular] ⇌ glucuronide-thiomethyl-acetaminophen conjugate [periplasm]

438. Glucuronate transport in via proton symport glucuronide-thiomethyl-acetaminophen conjugate, periplasmatic (GTACMPt2pp)
   glucuronide-thiomethyl-acetaminophen conjugate [periplasm] + H+ [periplasm] → glucuronide-thiomethyl-acetaminophen conjugate [cytoplasm] + H+ [cytoplasm]

439. Guanine diffusion extracellular to periplasm (GUAtex)
   Guanine [extracellular] ⇌ Guanine [periplasm]

440. guanine transport in via proton symport, periplasmatic (GUAt2pp)
   Guanine [periplasm] + H+ [periplasm] → Guanine [cytoplasm] + H+ [cytoplasm]

441. Water diffusion extracellular to periplasm (H2Otex)
   H2O [extracellular] ⇌ H2O [periplasm]

442. H2O Transport via Diffusion, periplasmatic (H2Otpp)
   H2O [periplasm] ⇌ H2O [cytoplasm]

443. Hydrogen sulfide diffusion extracellular to periplasm (H2Stex)
   Hydrogen sulfide [extracellular] ⇌ Hydrogen sulfide [periplasm]

444. h2s transport (diffusion), periplasmatic (H2Stpp)
   Hydrogen sulfide [periplasm] ⇌ Hydrogen sulfide [cytoplasm]

445. Mercury (Hg+2) ABC transporter, periplasmatic (HG2abcpp)
   ATP [cytoplasm] + H2O [cytoplasm] + Hg2+ [cytoplasm] → ADP [cytoplasm] + H+ [cytoplasm] + Hg2+ [periplasm] + phosphate [cytoplasm]

446. Hg2+ diffusion extracellular to periplasm (HG2tex)
   Hg2+ [extracellular] ⇌ Hg2+ [periplasm]

447. Hesperetin 3,7-Diglucuronide diffusion extracellular to periplasm (HST_37_DIGLCtex)
   Hesperetin 3,7-Diglucuronide [extracellular] ⇌ Hesperetin 3,7-Diglucuronide [periplasm]

448. Glucuronate transport in via proton symport Hesperetin 3 7-Diglucuronide, periplasmatic (HST_37_DIGLCt2pp)
   H+ [periplasm] + Hesperetin 3,7-Diglucuronide [periplasm] → H+ [cytoplasm] + Hesperetin 3,7-Diglucuronide [cytoplasm]

449. Hesperetin 3-O-Glucuronide 7-Sulfate diffusion extracellular to periplasm (HST_3GLC_7Stex)
   Hesperetin 3-O-Glucuronide 7-Sulfate [extracellular] ⇌ Hesperetin 3-O-Glucuronide 7-Sulfate [periplasm]

450. Glucuronate transport in via proton symport Hesperetin 3-O-Glucuronide 7-Sulfate, periplasmatic (HST_3GLC_7St2pp)
   H+ [periplasm] + Hesperetin 3-O-Glucuronide 7-Sulfate [periplasm] → H+ [cytoplasm] + Hesperetin 3-O-Glucuronide 7-Sulfate [cytoplasm]

451. Hesperetin 3-O-Glucuronide (Aglycone Of Hesperidin) diffusion extracellular to periplasm (HST_3_GLCtex)
   Hesperetin 3-O-Glucuronide (Aglycone Of Hesperidin) [extracellular] ⇌ Hesperetin 3-O-Glucuronide (Aglycone Of Hesperidin) [periplasm]

452. Glucuronate transport in via proton symport Hesperetin 3-O-Glucuronide (Aglycone Of Hesperidin), periplasmatic (HST_3_GLCt2pp)
   H+ [periplasm] + Hesperetin 3-O-Glucuronide (Aglycone Of Hesperidin) [periplasm] → H+ [cytoplasm] + Hesperetin 3-O-Glucuronide (Aglycone Of Hesperidin) [cytoplasm]

453. beta-glucuronidase reaction product export Hesperetin 3-O-Glucuronide (Aglycone Of Hesperidin), periplasmatic (HST_3_GLCtepp)
   Hesperetin 3-O-Glucuronide (Aglycone Of Hesperidin) [cytoplasm] → Hesperetin 3-O-Glucuronide (Aglycone Of Hesperidin) [periplasm]

454. beta-glucuronidase reaction product export Hesperetin 3-O-Sulfate, periplasmatic (HST_3_Stepp)
   Hesperetin 3-O-Sulfate [cytoplasm] → Hesperetin 3-O-Sulfate [periplasm]

455. Hesperetin 3-O-Sulfate diffusion extracellular to periplasm (HST_3_Stex)
   Hesperetin 3-O-Sulfate [extracellular] ⇌ Hesperetin 3-O-Sulfate [periplasm]

456. Hesperetin 7-O-Glucuronide 3-Sulfate diffusion extracellular to periplasm (HST_7GLC_3Stex)
   Hesperetin 7-O-Glucuronide 3-Sulfate [extracellular] ⇌ Hesperetin 7-O-Glucuronide 3-Sulfate [periplasm]

457. Glucuronate transport in via proton symport Hesperetin 7-O-Glucuronide 3-Sulfate, periplasmatic (HST_7GLC_3St2pp)
   H+ [periplasm] + Hesperetin 7-O-Glucuronide 3-Sulfate [periplasm] → H+ [cytoplasm] + Hesperetin 7-O-Glucuronide 3-Sulfate [cytoplasm]

458. Hesperetin 7-O-Glucuronide (Aglycone Of Hesperidin) diffusion extracellular to periplasm (HST_7_GLCtex)
   Hesperetin 7-O-Glucuronide (Aglycone Of Hesperidin) [extracellular] ⇌ Hesperetin 7-O-Glucuronide (Aglycone Of Hesperidin) [periplasm]

459. Glucuronate transport in via proton symport Hesperetin 7-O-Glucuronide (Aglycone Of Hesperidin), periplasmatic (HST_7_GLCt2pp)
   H+ [periplasm] + Hesperetin 7-O-Glucuronide (Aglycone Of Hesperidin) [periplasm] → H+ [cytoplasm] + Hesperetin 7-O-Glucuronide (Aglycone Of Hesperidin) [cytoplasm]

460. beta-glucuronidase reaction product export Hesperetin 7-O-Glucuronide (Aglycone Of Hesperidin), periplasmatic (HST_7_GLCtepp)
   Hesperetin 7-O-Glucuronide (Aglycone Of Hesperidin) [cytoplasm] → Hesperetin 7-O-Glucuronide (Aglycone Of Hesperidin) [periplasm]

461. beta-glucuronidase reaction product export Hesperetin 7-O-Sulfate, periplasmatic (HST_7_Stepp)
   Hesperetin 7-O-Sulfate [cytoplasm] → Hesperetin 7-O-Sulfate [periplasm]

462. Hesperetin 7-O-Sulfate diffusion extracellular to periplasm (HST_7_Stex)
   Hesperetin 7-O-Sulfate [extracellular] ⇌ Hesperetin 7-O-Sulfate [periplasm]

463. beta-glucuronidase reaction product export Hesperetin, periplasmatic (HSTtepp)
   Hesperetin [cytoplasm] → Hesperetin [periplasm]

464. Hesperetin diffusion extracellular to periplasm (HSTtex)
   Hesperetin [extracellular] ⇌ Hesperetin [periplasm]

465. Hypoxanthine diffusion extracellular to periplasm (HXANtex)
   Hypoxanthine [extracellular] ⇌ Hypoxanthine [periplasm]

466. Hypoxanthine transport irreversible, periplasmatic (HYXNtipp)
   Hypoxanthine [periplasm] → Hypoxanthine [cytoplasm]

467. proton diffusion extracellular to periplasm (Htex)
   H+ [extracellular] ⇌ H+ [periplasm]

468. ibuprofen acyl glucuronide diffusion extracellular to periplasm (IBUPGLUCtex)
   ibuprofen acyl glucuronide [extracellular] ⇌ ibuprofen acyl glucuronide [periplasm]

469. Glucuronate transport in via proton symport ibuprofen acyl glucuronide, periplasmatic (IBUPGLUCt2pp)
   H+ [periplasm] + ibuprofen acyl glucuronide [periplasm] → H+ [cytoplasm] + ibuprofen acyl glucuronide [cytoplasm]

470. beta-glucuronidase reaction product export ibuprofen-S, periplasmatic (IBUP_Stepp)
   ibuprofen-S [cytoplasm] → ibuprofen-S [periplasm]

471. ibuprofen-S diffusion extracellular to periplasm (IBUP_Stex)
   ibuprofen-S [extracellular] ⇌ ibuprofen-S [periplasm]

472. Indomethacin Glucuronide diffusion extracellular to periplasm (IMN_GLCtex)
   Indomethacin Glucuronide [extracellular] ⇌ Indomethacin Glucuronide [periplasm]

473. Glucuronate transport in via proton symport Indomethacin Glucuronide, periplasmatic (IMN_GLCt2pp)
   H+ [periplasm] + Indomethacin Glucuronide [periplasm] → H+ [cytoplasm] + Indomethacin Glucuronide [cytoplasm]

474. beta-glucuronidase reaction product export Indomethacin, periplasmatic (IMNtepp)
   Indomethacin [cytoplasm] → Indomethacin [periplasm]

475. Indomethacin diffusion extracellular to periplasm (IMNtex)
   Indomethacin [extracellular] ⇌ Indomethacin [periplasm]

476. Inosine diffusion extracellular to periplasm (INStex)
   Inosine [extracellular] ⇌ Inosine [periplasm]

477. Inosine Transport in via Proton Symport, Reversible, periplasmatic (INSt2pp)
   H+ [periplasm] + Inosine [periplasm] ⇌ H+ [cytoplasm] + Inosine [cytoplasm]

478. Indanyl Glucuronide M1 diffusion extracellular to periplasm (INV_M1tex)
   Indanyl Glucuronide M1 [extracellular] ⇌ Indanyl Glucuronide M1 [periplasm]

479. Glucuronate transport in via proton symport Indanyl Glucuronide M1, periplasmatic (INV_M1t2pp)
   H+ [periplasm] + Indanyl Glucuronide M1 [periplasm] → H+ [cytoplasm] + Indanyl Glucuronide M1 [cytoplasm]

480. beta-glucuronidase reaction product export Indinavir, periplasmatic (INVtepp)
   Indinavir [cytoplasm] → Indinavir [periplasm]

481. Indinavir diffusion extracellular to periplasm (INVtex)
   Indinavir [extracellular] ⇌ Indinavir [periplasm]

482. Isobutyrate, 2-Methylpropanoate diffusion extracellular to periplasm (ISOBUTtex)
   Isobutyrate, 2-Methylpropanoate [extracellular] ⇌ Isobutyrate, 2-Methylpropanoate [periplasm]

483. Isobutyrate transport via proton symport, periplasmatic (ISOBUTt2rpp)
   H+ [periplasm] + Isobutyrate, 2-Methylpropanoate [periplasm] ⇌ H+ [cytoplasm] + Isobutyrate, 2-Methylpropanoate [cytoplasm]

484. Isocaproate diffusion extracellular to periplasm (ISOCAPRtex)
   Isocaproate [extracellular] ⇌ Isocaproate [periplasm]

485. Isocaproate transport via proton symport, periplasmatic (ISOCAPRt2rpp)
   H+ [periplasm] + Isocaproate [periplasm] ⇌ H+ [cytoplasm] + Isocaproate [cytoplasm]

486. Isosorbide 5-Mononitrate 2-Beta-D-Glucuronide diffusion extracellular to periplasm (ISOSORBIDE_5MN_GLCtex)
   Isosorbide 5-Mononitrate 2-Beta-D-Glucuronide [extracellular] ⇌ Isosorbide 5-Mononitrate 2-Beta-D-Glucuronide [periplasm]

487. Glucuronate transport in via proton symport Isosorbide 5-Mononitrate 2-Beta-D-Glucuronide, periplasmatic (ISOSORBIDE_5MN_GLCt2pp)
   H+ [periplasm] + Isosorbide 5-Mononitrate 2-Beta-D-Glucuronide [periplasm] → H+ [cytoplasm] + Isosorbide 5-Mononitrate 2-Beta-D-Glucuronide [cytoplasm]

488. beta-glucuronidase reaction product export Isosorbide 5-Mononitrate, periplasmatic (ISOSORBIDE_5MNtepp)
   Isosorbide 5-Mononitrate [cytoplasm] → Isosorbide 5-Mononitrate [periplasm]

489. Isosorbide 5-Mononitrate  diffusion extracellular to periplasm (ISOSORBIDE_5MNtex)
   Isosorbide 5-Mononitrate [extracellular] ⇌ Isosorbide 5-Mononitrate [periplasm]

490. Isovalerate, 3-Methylbutanoate diffusion extracellular to periplasm (ISOVALtex)
   Isovalerate, 3-Methylbutanoate [extracellular] ⇌ Isovalerate, 3-Methylbutanoate [periplasm]

491. Isovalerate transport via proton symport, periplasmatic (ISOVALt2rpp)
   H+ [periplasm] + Isovalerate, 3-Methylbutanoate [periplasm] ⇌ H+ [cytoplasm] + Isovalerate, 3-Methylbutanoate [cytoplasm]

492. Ketoprofen Glucuronide diffusion extracellular to periplasm (KPROFEN_GLCtex)
   Ketoprofen Glucuronide [extracellular] ⇌ Ketoprofen Glucuronide [periplasm]

493. Glucuronate transport in via proton symport Ketoprofen Glucuronide, periplasmatic (KPROFEN_GLCt2pp)
   H+ [periplasm] + Ketoprofen Glucuronide [periplasm] → H+ [cytoplasm] + Ketoprofen Glucuronide [cytoplasm]

494. beta-glucuronidase reaction product export Ketoprofen (2-(3-Benzoylphenyl)Propionic Acid), periplasmatic (KPROFENtepp)
   Ketoprofen (2-(3-Benzoylphenyl)Propionic Acid) [cytoplasm] → Ketoprofen (2-(3-Benzoylphenyl)Propionic Acid) [periplasm]

495. Ketoprofen (2-(3-Benzoylphenyl)Propionic Acid) diffusion extracellular to periplasm (KPROFENtex)
   Ketoprofen (2-(3-Benzoylphenyl)Propionic Acid) [extracellular] ⇌ Ketoprofen (2-(3-Benzoylphenyl)Propionic Acid) [periplasm]

496. potassium diffusion extracellular to periplasm (Ktex)
   potassium [extracellular] ⇌ potassium [periplasm]

497. potassium transport via uniport reversible (facilitated diffusion), periplasmatic (Kt1rpp)
   potassium [periplasm] ⇌ potassium [cytoplasm]

498. potassium proton antiporter irreversible, periplasmatic (Kt3pp)
   H+ [periplasm] + potassium [cytoplasm] → H+ [cytoplasm] + potassium [periplasm]

499. Lactulose diffusion extracellular to periplasm (LACTLtex)
   Lactulose [extracellular] ⇌ Lactulose [periplasm]

500. Lactulose transport via proton symport, periplasmatic (LACTLtpp)
   H+ [periplasm] + Lactulose [periplasm] ⇌ H+ [cytoplasm] + Lactulose [cytoplasm]

501. D-lactate diffusion extracellular to periplasm (LAC_Dtex)
   D-lactate [extracellular] ⇌ D-lactate [periplasm]

502. D-Lactate Transport via Proton Symport, periplasmatic (D_LACt2pp)
   H+ [periplasm] + D-lactate [periplasm] ⇌ H+ [cytoplasm] + D-lactate [cytoplasm]

503. Lactose diffusion extracellular to periplasm (LCTStex)
   Lactose [extracellular] ⇌ Lactose [periplasm]

504. lactose transport via ABC system (import), periplasmatic (LCTSabcpp)
   ATP [cytoplasm] + H2O [cytoplasm] + Lactose [periplasm] → ADP [cytoplasm] + H+ [cytoplasm] + Lactose [cytoplasm] + phosphate [cytoplasm]

505. L-leucine diffusion extracellular to periplasm (LEU_Ltex)
   L-leucine [extracellular] ⇌ L-leucine [periplasm]

506. L-leucine reversible transport via proton symport, periplasmatic (LEUt2rpp)
   H+ [periplasm] + L-leucine [periplasm] ⇌ H+ [cytoplasm] + L-leucine [cytoplasm]

507. Laminaribiose diffusion extracellular to periplasm (LMN2tex)
   Laminaribiose [extracellular] ⇌ Laminaribiose [periplasm]

508. laminarin (n=30 repeat units, beta -1,3 glc) diffusion extracellular to periplasm (LMN30tex)
   laminarin (n=30 repeat units, beta -1,3 glc) [extracellular] ⇌ laminarin (n=30 repeat units, beta -1,3 glc) [periplasm]

509. beta-glucuronidase reaction product export Losartan-E3174/ losartan-M6, periplasmatic (LST4EXPtepp)
   Losartan-E3174/ losartan-M6 [cytoplasm] → Losartan-E3174/ losartan-M6 [periplasm]

510. Losartan-E3174/ losartan-M6 diffusion extracellular to periplasm (LST4EXPtex)
   Losartan-E3174/ losartan-M6 [extracellular] ⇌ Losartan-E3174/ losartan-M6 [periplasm]

511. Losartan-N1-glucuronide diffusion extracellular to periplasm (LSTN1GLUCtex)
   Losartan-N1-glucuronide [extracellular] ⇌ Losartan-N1-glucuronide [periplasm]

512. Glucuronate transport in via proton symport Losartan-N1-glucuronide, periplasmatic (LSTN1GLUCt2pp)
   H+ [periplasm] + Losartan-N1-glucuronide [periplasm] → H+ [cytoplasm] + Losartan-N1-glucuronide [cytoplasm]

513. Losartan-M4 (glucuronide derivative) diffusion extracellular to periplasm (LSTNM4tex)
   Losartan-M4 (glucuronide derivative) [extracellular] ⇌ Losartan-M4 (glucuronide derivative) [periplasm]

514. Glucuronate transport in via proton symport Losartan-M4 (glucuronide derivative), periplasmatic (LSTNM4t2pp)
   H+ [periplasm] + Losartan-M4 (glucuronide derivative) [periplasm] → H+ [cytoplasm] + Losartan-M4 (glucuronide derivative) [cytoplasm]

515. Losartan-N2-glucuronide / Losartan-M7 diffusion extracellular to periplasm (LSTNM7tex)
   Losartan-N2-glucuronide / Losartan-M7 [extracellular] ⇌ Losartan-N2-glucuronide / Losartan-M7 [periplasm]

516. Glucuronate transport in via proton symport Losartan-N2-glucuronide / Losartan-M7, periplasmatic (LSTNM7t2pp)
   H+ [periplasm] + Losartan-N2-glucuronide / Losartan-M7 [periplasm] → H+ [cytoplasm] + Losartan-N2-glucuronide / Losartan-M7 [cytoplasm]

517. beta-glucuronidase reaction product export Losartan, periplasmatic (LSTNtepp)
   Losartan [cytoplasm] → Losartan [periplasm]

518. Losartan diffusion extracellular to periplasm (LSTNtex)
   Losartan [extracellular] ⇌ Losartan [periplasm]

519. L-lysine diffusion extracellular to periplasm (LYS_Ltex)
   L-lysine [extracellular] ⇌ L-lysine [periplasm]

520. L-lysine transport out via proton antiport reversible, periplasmatic (LYSt3rpp)
   H+ [periplasm] + L-lysine [cytoplasm] ⇌ H+ [cytoplasm] + L-lysine [periplasm]

521. Maltose diffusion extracellular to periplasm (MALTtex)
   Maltose [extracellular] ⇌ Maltose [periplasm]

522. maltose transport via ABC system, periplasmatic (MALTabcpp), EC 3.6.3.19
   ATP [cytoplasm] + H2O [cytoplasm] + Maltose [periplasm] → ADP [cytoplasm] + H+ [cytoplasm] + Maltose [cytoplasm] + phosphate [cytoplasm]

523. mannotriose (beta-1,4) diffusion extracellular to periplasm (MANTRtex)
   mannotriose (beta-1,4) [extracellular] ⇌ mannotriose (beta-1,4) [periplasm]

524. mannotriose transport via ABC transporter, periplasmatic (MANTRabcpp)
   ATP [cytoplasm] + H2O [cytoplasm] + mannotriose (beta-1,4) [periplasm] → ADP [cytoplasm] + H+ [cytoplasm] + mannotriose (beta-1,4) [cytoplasm] + phosphate [cytoplasm]

525. D-Mannose diffusion extracellular to periplasm (MANtex)
   D-Mannose [extracellular] ⇌ D-Mannose [periplasm]

526. mannose transport via ABC transporter, periplasmatic (MANabcpp)
   ATP [cytoplasm] + H2O [cytoplasm] + D-Mannose [periplasm] → ADP [cytoplasm] + H+ [cytoplasm] + D-Mannose [cytoplasm] + phosphate [cytoplasm]

527. Midazolam-Glucuronide diffusion extracellular to periplasm (MDZGLCtex)
   Midazolam-Glucuronide [extracellular] ⇌ Midazolam-Glucuronide [periplasm]

528. Glucuronate transport in via proton symport Midazolam-glucuronide, periplasmatic (MDZGLCt2pp)
   H+ [periplasm] + Midazolam-Glucuronide [periplasm] → H+ [cytoplasm] + Midazolam-Glucuronide [cytoplasm]

529. Midazolam Glucuronide diffusion extracellular to periplasm (MDZ_GLCtex)
   Midazolam Glucuronide [extracellular] ⇌ Midazolam Glucuronide [periplasm]

530. Glucuronate transport in via proton symport Midazolam Glucuronide, periplasmatic (MDZ_GLCt2pp)
   H+ [periplasm] + Midazolam Glucuronide [periplasm] → H+ [cytoplasm] + Midazolam Glucuronide [cytoplasm]

531. beta-glucuronidase reaction product export Midazolam, periplasmatic (MDZtepp)
   Midazolam [cytoplasm] → Midazolam [periplasm]

532. Midazolam diffusion extracellular to periplasm (MDZtex)
   Midazolam [extracellular] ⇌ Midazolam [periplasm]

533. Melibiose diffusion extracellular to periplasm (MELIBtex)
   Melibiose [extracellular] ⇌ Melibiose [periplasm]

534. melibiose transport via ABC system (import), periplasmatic (MELIBabcpp)
   ATP [cytoplasm] + H2O [cytoplasm] + Melibiose [periplasm] → ADP [cytoplasm] + H+ [cytoplasm] + Melibiose [cytoplasm] + phosphate [cytoplasm]

535. methanol diffusion extracellular to periplasm (MEOHtex)
   methanol [extracellular] ⇌ methanol [periplasm]

536. Methanol Diffusion, periplasmatic (MEOHt2pp)
   methanol [periplasm] ⇌ methanol [cytoplasm]

537. L-methionine diffusion extracellular to periplasm (MET_Ltex)
   L-methionine [extracellular] ⇌ L-methionine [periplasm]

538. L-methionine transport via ABC system, periplasmatic (METabcpp)
   ATP [cytoplasm] + H2O [cytoplasm] + L-methionine [periplasm] → ADP [cytoplasm] + H+ [cytoplasm] + L-methionine [cytoplasm] + phosphate [cytoplasm]

539. L-methionine reversible transport via proton symport, periplasmatic (METt2rpp)
   H+ [periplasm] + L-methionine [periplasm] ⇌ H+ [cytoplasm] + L-methionine [cytoplasm]

540. magnesium diffusion extracellular to periplasm (MG2tex)
   magnesium [extracellular] ⇌ magnesium [periplasm]

541. magnesium transport via ABC system, periplasmatic (MG2abcpp)
   ATP [cytoplasm] + H2O [cytoplasm] + magnesium [periplasm] → ADP [cytoplasm] + H+ [cytoplasm] + magnesium [cytoplasm] + phosphate [cytoplasm]

542. magnesium transport in/out via permease (no H+), periplasmatic (MGt5pp)
   magnesium [cytoplasm] ⇌ magnesium [periplasm]

543. Misonidazole Glucuronide diffusion extracellular to periplasm (MISO_GLCtex)
   Misonidazole Glucuronide [extracellular] ⇌ Misonidazole Glucuronide [periplasm]

544. Glucuronate transport in via proton symport Misonidazole Glucuronide, periplasmatic (MISO_GLCt2pp)
   H+ [periplasm] + Misonidazole Glucuronide [periplasm] → H+ [cytoplasm] + Misonidazole Glucuronide [cytoplasm]

545. beta-glucuronidase reaction product export Misonidazole, periplasmatic (MISOtepp)
   Misonidazole [cytoplasm] → Misonidazole [periplasm]

546. Misonidazole diffusion extracellular to periplasm (MISOtex)
   Misonidazole [extracellular] ⇌ Misonidazole [periplasm]

547. Menaquinone Secretion/ Uptake (Menaquinone 8), periplasmatic (MK8tpp)
   Menaquinone 8 [cytoplasm] ⇌ Menaquinone 8 [periplasm]

548. Menaquinone 8 diffusion extracellular to periplasm (MQN8tex)
   Menaquinone 8 [extracellular] ⇌ Menaquinone 8 [periplasm]

549. Mn2+ diffusion extracellular to periplasm (MN2tex)
   Mn2+ [extracellular] ⇌ Mn2+ [periplasm]

550. manganese transport in via proton symport, periplasmatic (MNt2pp)
   H+ [periplasm] + Mn2+ [periplasm] → H+ [cytoplasm] + Mn2+ [cytoplasm]

551. Morphine 3-Glucuronide diffusion extracellular to periplasm (MRPHN_3GLCtex)
   Morphine 3-Glucuronide [extracellular] ⇌ Morphine 3-Glucuronide [periplasm]

552. Glucuronate transport in via proton symport Morphine 3-Glucuronide, periplasmatic (MRPHN_3GLCt2pp)
   H+ [periplasm] + Morphine 3-Glucuronide [periplasm] → H+ [cytoplasm] + Morphine 3-Glucuronide [cytoplasm]

553. Morphine 6-Glucuronide diffusion extracellular to periplasm (MRPHN_6GLCtex)
   Morphine 6-Glucuronide [extracellular] ⇌ Morphine 6-Glucuronide [periplasm]

554. Glucuronate transport in via proton symport Morphine 6-Glucuronide, periplasmatic (MRPHN_6GLCt2pp)
   H+ [periplasm] + Morphine 6-Glucuronide [periplasm] → H+ [cytoplasm] + Morphine 6-Glucuronide [cytoplasm]

555. beta-glucuronidase reaction product export Morphine, periplasmatic (MRPHNtepp)
   Morphine [cytoplasm] → Morphine [periplasm]

556. Morphine diffusion extracellular to periplasm (MRPHNtex)
   Morphine [extracellular] ⇌ Morphine [periplasm]

557. Metronidazole Beta-D-Glucuronide diffusion extracellular to periplasm (MTZ_GLCtex)
   Metronidazole Beta-D-Glucuronide [extracellular] ⇌ Metronidazole Beta-D-Glucuronide [periplasm]

558. Glucuronate transport in via proton symport Metronidazole Beta-D-Glucuronide, periplasmatic (MTZ_GLCt2pp)
   H+ [periplasm] + Metronidazole Beta-D-Glucuronide [periplasm] → H+ [cytoplasm] + Metronidazole Beta-D-Glucuronide [cytoplasm]

559. beta-glucuronidase reaction product export Metronidazole, periplasmatic (MTZtepp)
   Metronidazole [cytoplasm] → Metronidazole [periplasm]

560. Metronidazole diffusion extracellular to periplasm (MTZtex)
   Metronidazole [extracellular] ⇌ Metronidazole [periplasm]

561. Sodium diffusion extracellular to periplasm (NA1tex)
   Sodium [extracellular] ⇌ Sodium [periplasm]

562. Sodium Proton Antiporter (H:Na Is 1:1), periplasmatic (NAt3_1pp)
   H+ [periplasm] + Sodium [cytoplasm] ⇌ H+ [cytoplasm] + Sodium [periplasm]

563. Nicotinamide transport by proton symport reversible, periplasmatic (NCAMt2rpp)
   H+ [cytoplasm] + Nicotinamide [cytoplasm] ⇌ H+ [periplasm] + Nicotinamide [periplasm]

564. Nicotinamide diffusion extracellular to periplasm (NCAMtex)
   Nicotinamide [extracellular] ⇌ Nicotinamide [periplasm]

565. Nitrosochloramphenicol diffusion extracellular to periplasm (NCHLPHNCLtex)
   Nitrosochloramphenicol [extracellular] ⇌ Nitrosochloramphenicol [periplasm]

566. Nitrosochloramphenicol transport, reversible, hypothetical reaction, periplasmatic (tNCAPpp)
   Nitrosochloramphenicol [periplasm] ⇌ Nitrosochloramphenicol [cytoplasm]

567. Transport of Ammonium ion, periplasmatic (NH4tbpp)
   Ammonium [periplasm] ⇌ Ammonium [cytoplasm]

568. Ammonium diffusion extracellular to periplasm (NH4tex)
   Ammonium [extracellular] ⇌ Ammonium [periplasm]

569. Nitrate diffusion extracellular to periplasm (NO3tex)
   Nitrate [extracellular] ⇌ Nitrate [periplasm]

570. Nisoldipine (M5) Glucuronide diffusion extracellular to periplasm (NSLDP_M5_GLCtex)
   Nisoldipine (M5) Glucuronide [extracellular] ⇌ Nisoldipine (M5) Glucuronide [periplasm]

571. Glucuronate transport in via proton symport Nisoldipine (M5) Glucuronide, periplasmatic (NSLDP_M5_GLCt2pp)
   H+ [periplasm] + Nisoldipine (M5) Glucuronide [periplasm] → H+ [cytoplasm] + Nisoldipine (M5) Glucuronide [cytoplasm]

572. beta-glucuronidase reaction product export Nisoldipine (M5), periplasmatic (NSLDP_M5tepp)
   Nisoldipine (M5) [cytoplasm] → Nisoldipine (M5) [periplasm]

573. Nisoldipine (M5) diffusion extracellular to periplasm (NSLDP_M5tex)
   Nisoldipine (M5) [extracellular] ⇌ Nisoldipine (M5) [periplasm]

574. Norverapamil Glucuronide diffusion extracellular to periplasm (NVERP_GLCtex)
   Norverapamil Glucuronide [extracellular] ⇌ Norverapamil Glucuronide [periplasm]

575. Glucuronate transport in via proton symport Norverapamil Glucuronide, periplasmatic (NVERP_GLCt2pp)
   H+ [periplasm] + Norverapamil Glucuronide [periplasm] → H+ [cytoplasm] + Norverapamil Glucuronide [cytoplasm]

576. Norverapamil diffusion extracellular to periplasm (NVERPtex)
   Norverapamil [extracellular] ⇌ Norverapamil [periplasm]

577. Nitrazepam, Benzalin, Neozepam diffusion extracellular to periplasm (NZPtex)
   Nitrazepam, Benzalin, Neozepam [extracellular] ⇌ Nitrazepam, Benzalin, Neozepam [periplasm]

578. Nitrazepam transport, reversible, hypothetical reaction, periplasmatic (tNZPpp)
   Nitrazepam, Benzalin, Neozepam [periplasm] ⇌ Nitrazepam, Benzalin, Neozepam [cytoplasm]

579. N-Hydroxylated Phenacetin Glucuronide diffusion extracellular to periplasm (N_OH_PHTN_GLCtex)
   N-Hydroxylated Phenacetin Glucuronide [extracellular] ⇌ N-Hydroxylated Phenacetin Glucuronide [periplasm]

580. Glucuronate transport in via proton symport N-Hydroxylated Phenacetin Glucuronide, periplasmatic (N_OH_PHTN_GLCt2pp)
   N-Hydroxylated Phenacetin Glucuronide [periplasm] + H+ [periplasm] → N-Hydroxylated Phenacetin Glucuronide [cytoplasm] + H+ [cytoplasm]

581. beta-glucuronidase reaction product export N-Hydroxylated Phenacetin, periplasmatic (N_OH_PHTNtepp)
   N-Hydroxylated Phenacetin [cytoplasm] → N-Hydroxylated Phenacetin [periplasm]

582. N-Hydroxylated Phenacetin diffusion extracellular to periplasm (N_OH_PHTNtex)
   N-Hydroxylated Phenacetin [extracellular] ⇌ N-Hydroxylated Phenacetin [periplasm]

583. O2 diffusion extracellular to periplasm (O2tex)
   O2 [extracellular] ⇌ O2 [periplasm]

584. O2 Transport (Diffusion), periplasmatic (O2tpp)
   O2 [periplasm] ⇌ O2 [cytoplasm]

585. O-Desmethylepigalantamine Glucuronide diffusion extracellular to periplasm (ODSM_EGLTMN_GLCtex)
   O-Desmethylepigalantamine Glucuronide [extracellular] ⇌ O-Desmethylepigalantamine Glucuronide [periplasm]

586. Glucuronate transport in via proton symport O-Desmethylepigalantamine Glucuronide, periplasmatic (ODSM_EGLTMN_GLCt2pp)
   H+ [periplasm] + O-Desmethylepigalantamine Glucuronide [periplasm] → H+ [cytoplasm] + O-Desmethylepigalantamine Glucuronide [cytoplasm]

587. beta-glucuronidase reaction product export O-Desmethylepigalantamine, periplasmatic (ODSM_EGLTMNtepp)
   O-Desmethylepigalantamine [cytoplasm] → O-Desmethylepigalantamine [periplasm]

588. O-Desmethylepigalantamine diffusion extracellular to periplasm (ODSM_EGLTMNtex)
   O-Desmethylepigalantamine [extracellular] ⇌ O-Desmethylepigalantamine [periplasm]

589. O-Desmethylgalantamine Glucuronide diffusion extracellular to periplasm (ODSM_GLTMN_GLCtex)
   O-Desmethylgalantamine Glucuronide [extracellular] ⇌ O-Desmethylgalantamine Glucuronide [periplasm]

590. Glucuronate transport in via proton symport O-Desmethylgalantamine Glucuronide, periplasmatic (ODSM_GLTMN_GLCt2pp)
   H+ [periplasm] + O-Desmethylgalantamine Glucuronide [periplasm] → H+ [cytoplasm] + O-Desmethylgalantamine Glucuronide [cytoplasm]

591. beta-glucuronidase reaction product export O-Desmethylgalantamine, periplasmatic (ODSM_GLTMNtepp)
   O-Desmethylgalantamine [cytoplasm] → O-Desmethylgalantamine [periplasm]

592. O-Desmethylgalantamine diffusion extracellular to periplasm (ODSM_GLTMNtex)
   O-Desmethylgalantamine [extracellular] ⇌ O-Desmethylgalantamine [periplasm]

593. Etravarine Monohydroxylated Glucuronide (M7) diffusion extracellular to periplasm (OH_ETR_GLCtex)
   Etravarine Monohydroxylated Glucuronide (M7) [extracellular] ⇌ Etravarine Monohydroxylated Glucuronide (M7) [periplasm]

594. Glucuronate transport in via proton symport Etravarine Monohydroxylated Glucuronide (M7), periplasmatic (OH_ETR_GLCt2pp)
   H+ [periplasm] + Etravarine Monohydroxylated Glucuronide (M7) [periplasm] → H+ [cytoplasm] + Etravarine Monohydroxylated Glucuronide (M7) [cytoplasm]

595. beta-glucuronidase reaction product export Etravarine Monohydroxylated (M1  M2  M3), periplasmatic (OH_ETRtepp)
   Etravarine Monohydroxylated (M1, M2, M3) [cytoplasm] → Etravarine Monohydroxylated (M1, M2, M3) [periplasm]

596. Etravarine Monohydroxylated (M1, M2, M3) diffusion extracellular to periplasm (OH_ETRtex)
   Etravarine Monohydroxylated (M1, M2, M3) [extracellular] ⇌ Etravarine Monohydroxylated (M1, M2, M3) [periplasm]

597. Phenobarbital O-Glucuronide diffusion extracellular to periplasm (OH_PBL_GLCtex)
   Phenobarbital O-Glucuronide [extracellular] ⇌ Phenobarbital O-Glucuronide [periplasm]

598. Glucuronate transport in via proton symport Phenobarbital O-Glucuronide, periplasmatic (OH_PBL_GLCt2pp)
   H+ [periplasm] + Phenobarbital O-Glucuronide [periplasm] → H+ [cytoplasm] + Phenobarbital O-Glucuronide [cytoplasm]

599. beta-glucuronidase reaction product export P-Hydroxyphenobarbital, periplasmatic (OH_PBLtepp)
   P-Hydroxyphenobarbital [cytoplasm] → P-Hydroxyphenobarbital [periplasm]

600. P-Hydroxyphenobarbital diffusion extracellular to periplasm (OH_PBLtex)
   P-Hydroxyphenobarbital [extracellular] ⇌ P-Hydroxyphenobarbital [periplasm]

601. Lead diffusion extracellular to periplasm (PBtex)
   Lead [extracellular] ⇌ Lead [periplasm]

602. Lead (Pb+2) ABC transporter, periplasmatic (PBtpp)
   ATP [cytoplasm] + H2O [cytoplasm] + Lead [cytoplasm] → ADP [cytoplasm] + H+ [cytoplasm] + Lead [periplasm] + phosphate [cytoplasm]

603. 3-(3-Hydroxyphenyl)Propionate Glucuronide diffusion extracellular to periplasm (PHPPA_GLCtex)
   3-(3-Hydroxyphenyl)Propionate Glucuronide [extracellular] ⇌ 3-(3-Hydroxyphenyl)Propionate Glucuronide [periplasm]

604. Glucuronate transport in via proton symport 3-(3-Hydroxyphenyl)Propionate Glucuronide, periplasmatic (PHPPA_GLCt2pp)
   H+ [periplasm] + 3-(3-Hydroxyphenyl)Propionate Glucuronide [periplasm] → H+ [cytoplasm] + 3-(3-Hydroxyphenyl)Propionate Glucuronide [cytoplasm]

605. beta-glucuronidase reaction product export 3-(3-hydroxyphenyl)propionate, periplasmatic (PHPPAtepp)
   p-hydroxyphenylpropionic acid [cytoplasm] → p-hydroxyphenylpropionic acid [periplasm]

606. p-hydroxyphenylpropionic acid diffusion extracellular to periplasm (PHPPAtex)
   p-hydroxyphenylpropionic acid [extracellular] ⇌ p-hydroxyphenylpropionic acid [periplasm]

607. Phenacetin Glucuronide diffusion extracellular to periplasm (PHTN_GLCtex)
   Phenacetin Glucuronide [extracellular] ⇌ Phenacetin Glucuronide [periplasm]

608. Glucuronate transport in via proton symport Phenacetin Glucuronide, periplasmatic (PHTN_GLCt2pp)
   H+ [periplasm] + Phenacetin Glucuronide [periplasm] → H+ [cytoplasm] + Phenacetin Glucuronide [cytoplasm]

609. Pimelate diffusion extracellular to periplasm (PIMEtex)
   Pimelate [extracellular] ⇌ Pimelate [periplasm]

610. pimelate transport via diffusion, reversible, periplasmatic (PIMEtrpp)
   Pimelate [periplasm] ⇌ Pimelate [cytoplasm]

611. phosphate transport via ABC system, periplasmatic (PIabcpp)
   ATP [cytoplasm] + H2O [cytoplasm] + phosphate [periplasm] → ADP [cytoplasm] + H+ [cytoplasm] + 2 phosphate [cytoplasm]

612. PIt6b irreversible, periplasmatic (PIt6bipp)
   H+ [periplasm] + phosphate [periplasm] → H+ [cytoplasm] + phosphate [cytoplasm]

613. PIt7ir, periplasmatic (PIt7irpp)
   3 Sodium [periplasm] + phosphate [periplasm] → 3 Sodium [cytoplasm] + phosphate [cytoplasm]

614. hydrogenphosphate diffusion extracellular to periplasm (PItex)
   phosphate [extracellular] ⇌ phosphate [periplasm]

615. Propionate transport via proton symport reversible, periplasmatic (PPAt2rpp)
   H+ [cytoplasm] + Propionate [cytoplasm] ⇌ H+ [periplasm] + Propionate [periplasm]

616. propionate diffusion extracellular to periplasm (PPAtex)
   Propionate [extracellular] ⇌ Propionate [periplasm]

617. Diphosphate export via proton symport, periplasmatic (PPIt2epp)
   H+ [cytoplasm] + Diphosphate [cytoplasm] → H+ [periplasm] + Diphosphate [periplasm]

618. Diphosphate diffusion extracellular to periplasm (PPItex)
   Diphosphate [extracellular] ⇌ Diphosphate [periplasm]

619. Probenecid Acyl Beta-D-Glucuronide diffusion extracellular to periplasm (PROB_GLCtex)
   Probenecid Acyl Beta-D-Glucuronide [extracellular] ⇌ Probenecid Acyl Beta-D-Glucuronide [periplasm]

620. Glucuronate transport in via proton symport Probenecid Acyl Beta-D-Glucuronide, periplasmatic (PROB_GLCt2pp)
   H+ [periplasm] + Probenecid Acyl Beta-D-Glucuronide [periplasm] → H+ [cytoplasm] + Probenecid Acyl Beta-D-Glucuronide [cytoplasm]

621. beta-glucuronidase reaction product export Probenecid, periplasmatic (PROBtepp)
   Probenecid [cytoplasm] → Probenecid [periplasm]

622. Probenecid diffusion extracellular to periplasm (PROBtex)
   Probenecid [extracellular] ⇌ Probenecid [periplasm]

623. Prontosil Glucuronide diffusion extracellular to periplasm (PRONT_GLCtex)
   Prontosil Glucuronide [extracellular] ⇌ Prontosil Glucuronide [periplasm]

624. Glucuronate transport in via proton symport Prontosil Glucuronide, periplasmatic (PRONT_GLCt2pp)
   H+ [periplasm] + Prontosil Glucuronide [periplasm] → H+ [cytoplasm] + Prontosil Glucuronide [cytoplasm]

625. beta-glucuronidase reaction product export Prontosil, periplasmatic (PRONTtepp)
   Prontosil [cytoplasm] → Prontosil [periplasm]

626. Prontosil diffusion extracellular to periplasm (PRONTtex)
   Prontosil [extracellular] ⇌ Prontosil [periplasm]

627. Propranolol Glucuronide diffusion extracellular to periplasm (PROPL_GLCtex)
   Propranolol Glucuronide [extracellular] ⇌ Propranolol Glucuronide [periplasm]

628. Glucuronate transport in via proton symport Propranolol Glucuronide, periplasmatic (PROPL_GLCt2pp)
   H+ [periplasm] + Propranolol Glucuronide [periplasm] → H+ [cytoplasm] + Propranolol Glucuronide [cytoplasm]

629. beta-glucuronidase reaction product export Propranolol, periplasmatic (PROPLtepp)
   Propranolol [cytoplasm] → Propranolol [periplasm]

630. Propranolol diffusion extracellular to periplasm (PROPLtex)
   Propranolol [extracellular] ⇌ Propranolol [periplasm]

631. L-proline diffusion extracellular to periplasm (PRO_Ltex)
   L-proline [extracellular] ⇌ L-proline [periplasm]

632. proline transporter, periplasmatic (PROt4rpp)
   Sodium [periplasm] + L-proline [periplasm] ⇌ Sodium [cytoplasm] + L-proline [cytoplasm]

633. Paroxetine Mii Glucuronide diffusion extracellular to periplasm (PRX_MII_GLCtex)
   Paroxetine Mii Glucuronide [extracellular] ⇌ Paroxetine Mii Glucuronide [periplasm]

634. Glucuronate transport in via proton symport Paroxetine Mii Glucuronide, periplasmatic (PRX_MII_GLCt2pp)
   H+ [periplasm] + Paroxetine Mii Glucuronide [periplasm] → H+ [cytoplasm] + Paroxetine Mii Glucuronide [cytoplasm]

635. beta-glucuronidase reaction product export Paroxetine Mii, periplasmatic (PRX_MIItepp)
   Paroxetine Mii [cytoplasm] → Paroxetine Mii [periplasm]

636. Paroxetine Mii diffusion extracellular to periplasm (PRX_MIItex)
   Paroxetine Mii [extracellular] ⇌ Paroxetine Mii [periplasm]

637. Paroxetine Mi Glucuronide diffusion extracellular to periplasm (PRX_MI_GLCtex)
   Paroxetine Mi Glucuronide [extracellular] ⇌ Paroxetine Mi Glucuronide [periplasm]

638. Glucuronate transport in via proton symport Paroxetine Mi Glucuronide, periplasmatic (PRX_MI_GLCt2pp)
   H+ [periplasm] + Paroxetine Mi Glucuronide [periplasm] → H+ [cytoplasm] + Paroxetine Mi Glucuronide [cytoplasm]

639. beta-glucuronidase reaction product export Paroxetine Mi, periplasmatic (PRX_MItepp)
   Paroxetine Mi [cytoplasm] → Paroxetine Mi [periplasm]

640. Paroxetine Mi diffusion extracellular to periplasm (PRX_MItex)
   Paroxetine Mi [extracellular] ⇌ Paroxetine Mi [periplasm]

641. Putrescine diffusion extracellular to periplasm (PTRCtex)
   Putrescine [extracellular] ⇌ Putrescine [periplasm]